One subsystem of BiGGr 562_47724, a genome-scale metabolic model of Escherichia coli (genome 562.47724): 9 reactions and 9 genes.
The model file names no subsystems; reactions are grouped by the subsystem or pathway that their identifiers have in BiGG, VMH, KEGG or MetaCyc, so a group may be only a fragment of its pathway.

- cytidine + GTP(4-) → cytidine 5'-monophosphate(2-) + GDP(3-) + hydron in the cytosol. cytidine kinase (GTP), encoded by AGOBELDC_01326. Rhea 28162.
- 2'-deoxyuridine + phosphate ⇌ 2-deoxy-alpha-D-ribose 1-phosphate(2-) + uracil in the cytosol. deoxyuridine phosphorylase, encoded by AGOBELDC_03739 or AGOBELDC_03741. Rhea 22824.
- 2'-deoxyadenosine + phosphate ⇌ 2-deoxy-alpha-D-ribose 1-phosphate(2-) + adenine in the cytosol. purine-nucleoside phosphorylase (Deoxyadenosine), encoded by AGOBELDC_03741. Rhea 27742.
- ATP(4-) + uridine → ADP(3-) + hydron + uridine 5'-monophosphate(2-) in the cytosol. uridine kinase (ATP:Uridine), encoded by AGOBELDC_01326. Rhea 16825.
- GTP(4-) + H2O → guanosine 5'-monophosphate(2-) + hydron + diphosphate(3-) in the cytosol. Nucleoside triphosphate pyrophosphorylase (gtp), encoded by AGOBELDC_03861 or AGOBELDC_01959. Rhea 29391.
- ADP-D-ribose(2-) + H2O → adenosine 5'-monophosphate(2-) + 2 hydron + D-ribofuranose 5-phosphate(2-) in the cytosol. ADPribose diphosphatase, encoded by AGOBELDC_02616 or AGOBELDC_02263. Rhea 10412.
- H2O + ITP(4-) → hydron + IMP(2-) + diphosphate(3-) in the cytosol. Nucleoside triphosphate pyrophosphorylase (itp), encoded by AGOBELDC_02149. Rhea 29399.
- H2O + XTP(4-) → hydron + diphosphate(3-) + 5'-xanthylate(2-) in the cytosol. Nucleoside triphosphate pyrophosphorylase (xtp), encoded by AGOBELDC_02149. Rhea 28610.
- ATP(4-) + pyridoxaminium(1+) → ADP(3-) + hydron + pyridoxamine 5'-phosphate(1-) in the cytosol. pyridoxamine kinase, encoded by AGOBELDC_01652. Rhea 25104.

Genes: AGOBELDC_01326, AGOBELDC_03739, AGOBELDC_03741, AGOBELDC_03861, AGOBELDC_01959, AGOBELDC_02616, AGOBELDC_02263, AGOBELDC_02149, AGOBELDC_01652

Subsystem: Nucleotide Metabolism